One subsystem of AGORA2 Enterococcus faecalis F1, a genome-scale metabolic model of Enterococcus faecalis F1, version 2.01: 7 reactions and 2 genes.

reaction | equation | compartment | EC | gene rule | PMID
Ferrochelatase, Cytosol | Fe2+ + Protoporphyrin -> 2 H+ + Protoheme | cytosol | - | WO1_RS13215 | -
glutamate-1-semialdehyde aminotransferase | L-Glutamate 1-semialdehyde <-> 5-Amino-4-oxopentanoate | cytosol | 5.4.3.8 | - | -
Porphobilinogen Synthase | 2 5-Amino-4-oxopentanoate -> 2 H2O + H+ + Porphobilinogen | cytosol | 4.2.1.24 | - | -
Hydroxymethylbilane Synthase | H2O + 4 Porphobilinogen -> Hydroxymethylbilane + 4 Ammonium | cytosol | 2.5.1.61, 4.3.1.8 | - | -
Uroporphyrinogen-Iii Synthase | Hydroxymethylbilane -> H2O + Uroporphyrinogen III | cytosol | 4.2.1.75 | - | -
Uroporphyrinogen Decarboxylase (Uroporphyrinogen Iii) | 4 H+ + Uroporphyrinogen III -> 4 CO2 + Coproporphyrinogen III | cytosol | 4.1.1.37 | - | -
Coproporphyrinogen Oxidase (O2 Required) | Coproporphyrinogen III + 2 H+ + O2 -> 2 CO2 + 2 H2O + Protoporphyrinogen IX | cytosol | 1.3.3.3 | WO1_RS10505 | -

Subsystem: Heme synthesis